One subsystem of AGORA 1.03 Marvinbryantia formatexigens I-52, DSM 14469, a genome-scale metabolic model of Marvinbryantia formatexigens I-52, DSM 14469: 10 reactions and 5 genes.

1. 5aizc decarboxylase
   5-amino-1-(5-phospho-D-ribosyl)imidazole-4-carboxylate + proton => 5-amino-1-(5-phospho-D-ribosyl)imidazole + carbon dioxide  (cytosol)
   Genes: 478749.5.peg.2672

2. R06605 (unclear reaction, KEGG)
   5-Hydroxy-2-oxo-4-ureido-2,5-dihydro-1H-imidazole-5-carboxylate + proton => (R)-Allantoin + carbon dioxide  (cytosol)

3. 2-oxo-4-hydroxy-4-carboxy-5-ureidoimidazoline decarboxylase
   5-Hydroxy-2-oxo-4-ureido-2,5-dihydro-1H-imidazole-5-carboxylate + proton => Allantoin + carbon dioxide  (cytosol)

4. RE3352C
   5-Hydroxyisourate + Water <=> Allantoin + carbon dioxide  (cytosol)

5. Purine-Nucleoside Phosphorylase (Deoxyadenosine), EC 2.4.2.1
   2-deoxyadenosine + hydrogenphosphate <=> 2-Deoxy-D-ribose 1-phosphate + Adenine  (cytosol)
   Genes: 478749.5.peg.2540 or 478749.5.peg.3061

6. Purine-Nucleoside Phosphorylase (Deoxyguanosine), EC 2.4.2.1, 2.4.2.4
   Deoxyguanosine + hydrogenphosphate <=> 2-Deoxy-D-ribose 1-phosphate + Guanine  (cytosol)
   Genes: 478749.5.peg.2540 or 478749.5.peg.3061

7. Purine-Nucleoside Phosphorylase (Deoxyinosine), EC 2.4.2.1, 2.4.2.4
   Deoxyinosine + hydrogenphosphate <=> 2-Deoxy-D-ribose 1-phosphate + Hypoxanthine  (cytosol)
   Genes: 478749.5.peg.2540 or 478749.5.peg.3061

8. Purine-Nucleoside Phosphorylase (Inosine), EC 2.4.2.1, 2.4.2.15
   Inosine + hydrogenphosphate <=> Hypoxanthine + alpha-D-Ribose 1-phosphate  (cytosol)
   Genes: 478749.5.peg.2540 or 478749.5.peg.3061

9. Purine-Nucleoside Phosphorylase (Guanosine), EC 2.4.2.1, 2.4.2.15
   Guanosine + hydrogenphosphate <=> Guanine + alpha-D-Ribose 1-phosphate  (cytosol)
   Genes: 478749.5.peg.2540 or 478749.5.peg.3061

10. Xanthine phosphoribosyltransferase, reversible
   Diphosphate + Xanthosine 5-phosphate <=> 5-Phospho-alpha-D-ribose 1-diphosphate + Xanthine  (cytosol)
   Genes: 478749.5.peg.2097 and 478749.5.peg.3291

Subsystem: Purine catabolism